output_orthofinder_from_ec042 (PaulineGHG/aucomana): peptidoglycan maturation (meso-diaminopimelate containing)
Organism: an organism or community that the file does not name
4 reactions and 9 genes.

1. penicillin-binding protein 4 [includes: D-alanyl-D-alanine carboxypeptidase; D-alanyl-D-alanine-endopeptidase] (RXN-16649)
   a nascent peptidoglycan with (L-alanyl-γ-D-glutamyl-meso-2,6-diaminopimeloyl-D-alanyl-D-alanine) pentapeptide + H2O → a nascent peptidoglycan with (L-alanyl-γ-D-glutamyl-meso-2,6-diaminopimeloyl-D-alanine) tetrapeptide + D-alanine  (cytosol)
   Genes: (c0924) or (c0722) or (c3939) or (c2538)

2. muramoyltetrapeptide carboxypeptidase (RXN-16664)
   H2O + a nascent peptidoglycan with (L-alanyl-γ-D-glutamyl-meso-2,6-diaminopimeloyl-D-alanine) tetrapeptide → a nascent peptidoglycan with (L-alanyl-γ-D-glutamyl-meso-2,6-diaminopimelate) tripeptide + D-alanine  (cytosol)
   Genes: c1641

3. peptidoglycan synthetase (penicillin-binding protein 3) (RXN-16650)
   a nascent peptidoglycan with (L-alanyl-γ-D-glutamyl-meso-2,6-diaminopimeloyl-D-alanyl-D-alanine) pentapeptide + ditrans,octacis-undecaprenyldiphospho-[(N-acetyl-β-D-glucosaminyl)-(1,4)-]-N-acetyl-α-D-muramoyl-L-alanyl-γ-D-glutamyl-meso-2,6-diaminopimeloyl-D-alanyl-D-alanine → di-trans,octa-cis-undecaprenyl diphosphate + a nascent peptidoglycan with (L-alanyl-γ-D-glutamyl-meso-2,6-diaminopimeloyl-D-alanyl-D-alanine) pentapeptide  (cytosol)
   Genes: (c0183) or (c3968) or (c0102)

4. peptidoglycan transpeptidase (Gram-negative bacteria) (RXN-16659)
   a peptidoglycan with (L-alanyl-γ-D-glutamyl-meso-2,6-diaminopimeloyl-D-alanine) tetrapeptide + a nascent peptidoglycan with (L-alanyl-γ-D-glutamyl-meso-2,6-diaminopimeloyl-D-alanyl-D-alanine) pentapeptide → a nascent peptidoglycan with D,D cross-links (meso-diaminopimelate containing) + D-alanine  (cytosol)
   Genes: (c0722) or (c2538) or (c3939) or (c0726) or (c0924)

Genes: c0924, c0722, c3939, c2538, c0183, c3968, c0102, c0726, c1641